Fatty acid biosynthesis in Parafilimonas terrae
Subsystem of 1465490.0 (lanl/friendlyNets), a genome-scale metabolic model of Parafilimonas terrae. It holds 35 reactions and 44 genes.
The model file names no subsystems; reactions are grouped by the subsystem or pathway that their identifiers have in BiGG, VMH, KEGG or MetaCyc, so a group may be only a fragment of its pathway.

1. (3R)-3-Hydroxybutanoyl-[acyl-carrier-protein] hydro-lyase, EC 2.3.1.85, 2.3.1.86, 4.2.1.58
   (R)-3-Hydroxyoctanoyl-[acyl-carrier protein] <-> (2E)-Octenoyl-[acp] + H2O  (cytosol)
   Genes: MBE7202191.1 or MBE7203849.1 or MBE7204118.1 or MBE7204476.1

2. Octanoyl-[acyl-carrier protein]:malonyl-CoA C-acyltransferase(decarboxylating, oxoacyl- and enoyl-reducing), EC 1.3.1.9, 2.3.1.86
   NADH + H+ + (2E)-Octenoyl-[acp] -> NAD + Octanoyl-ACP  (cytosol)
   Genes: MBE7204743.1 or MBE7204108.1 or MBE7204747.1 or MBE7200766.1

3. Octanoyl-[acyl-carrier protein]:malonyl-[acyl-carrier-protein] C-acyltransferase (decarboxylating), EC 2.3.1.179, 2.3.1.180, 2.3.1.41
   Octanoyl-ACP + Malonyl-acyl-carrierprotein- -> CO2 + 3-oxodecanoyl-acp + ACP  (cytosol)
   Genes: MBE7204475.1 or MBE7204117.1 or MBE7197821.1 or MBE7199506.1 or MBE7201622.1 or MBE7201904.1

4. (3R)-3-Hydroxydecanoyl-[acyl-carrier-protein]:NADP+ oxidoreductase, EC 1.1.1.100, 2.3.1.85, 2.3.1.86
   (R)-3-Hydroxydecanoyl-[acyl-carrier protein] + NADP <-> 3-oxodecanoyl-acp + NADPH + H+  (cytosol)
   Genes: MBE7197830.1

5. [Acyl-carrier-protein] acetyltransferase
   hexadecanoyl-acp + CoA + H+ <-> Palmitoyl-CoA + ACP  (cytosol)
   Genes: MBE7201807.1 or MBE7197682.1 or MBE7197829.1

6. Malonyl-CoA:[acyl-carrier-protein] S-malonyltransferase, EC 2.3.1.39, 2.3.1.85, 2.3.1.86
   H+ + Malonyl-CoA + ACP <-> CoA + Malonyl-acyl-carrierprotein-  (cytosol)
   Genes: MBE7197811.1 or MBE7197831.1 or MBE7203692.1 or MBE7201807.1 or MBE7197682.1 or MBE7197829.1

7. butyryl-[acyl-carrier protein]:malonyl-[acyl-carrier-protein] C-acyltransferase (decarboxylating), EC 2.3.1.179, 2.3.1.180, 2.3.1.41
   Butyryl-ACP + Malonyl-acyl-carrierprotein- -> 3-Oxohexanoyl-[acp] + CO2 + ACP  (cytosol)
   Genes: MBE7204475.1 or MBE7204117.1 or MBE7197821.1 or MBE7199506.1 or MBE7201622.1 or MBE7201904.1

8. (3R)-3-Hydroxyhexanoyl-[acyl-carrier-protein]:NADP+ oxidoreductase, EC 1.1.1.100, 2.3.1.85, 2.3.1.86
   D-3-Hydroxyhexanoyl-[acp] + NADP <-> NADPH + 3-Oxohexanoyl-[acp]  (cytosol)
   Genes: MBE7197830.1

9. acetyl-CoA:[acyl-carrier-protein] S-acetyltransferase, EC 2.3.1.179, 2.3.1.180, 2.3.1.38
   Acetyl-CoA + ACP <-> CoA + Acetyl-ACP  (cytosol)
   Genes: MBE7197811.1 or MBE7197831.1 or MBE7203692.1

10. Acyl-[acyl-carrier-protein]:malonyl-[acyl-carrier-protein] C-acyltransferase (decarboxylating), EC 2.3.1.179, 2.3.1.180, 2.3.1.41
   Acetyl-ACP + Malonyl-acyl-carrierprotein- -> CO2 + Acetoacetyl-ACP + ACP  (cytosol)
   Genes: MBE7204475.1 or MBE7204117.1 or MBE7197821.1 or MBE7199506.1 or MBE7201622.1 or MBE7201904.1

11. (3R)-3-Hydroxybutanoyl-[acyl-carrier protein]:NADP+ oxidoreductase, EC 1.1.1.100, 2.3.1.85, 2.3.1.86
   NADP + (R)-3-Hydroxybutanoyl-[acyl-carrier protein] <-> NADPH + Acetoacetyl-ACP  (cytosol)
   Genes: MBE7197830.1

12. hexanoyl-[acyl-carrier protein]:malonyl-[acyl-carrier-protein] C-acyltransferase (decarboxylating), EC 2.3.1.179, 2.3.1.180, 2.3.1.41
   Hexanoyl-ACP + H+ + Malonyl-acyl-carrierprotein- -> 3-oxooctanoyl-acp + CO2 + ACP  (cytosol)
   Genes: MBE7204475.1 or MBE7204117.1 or MBE7197821.1 or MBE7199506.1 or MBE7201622.1 or MBE7201904.1

13. (3R)-3-Hydroxyoctanoyl-[acyl-carrier-protein]:NADP+ oxidoreductase, EC 1.1.1.100, 2.3.1.85, 2.3.1.86
   NADP + (R)-3-Hydroxyoctanoyl-[acyl-carrier protein] <-> NADPH + H+ + 3-oxooctanoyl-acp  (cytosol)
   Genes: MBE7197830.1

14. FabH, EC 2.3.1.180
   Acetyl-CoA + Malonyl-acyl-carrierprotein- -> Acetoacetyl-ACP + CoA + CO2  (cytosol)
   Genes: MBE7199242.1 or MBE7200223.1

15. Decanoyl-[acyl-carrier protein]:malonyl-[acyl-carrier-protein] C-acyltransferase (decarboxylating), EC 2.3.1.179, 2.3.1.180, 2.3.1.41
   Decanoyl-ACP + Malonyl-acyl-carrierprotein- -> 3-oxododecanoyl-acp + CO2 + ACP  (cytosol)
   Genes: MBE7204475.1 or MBE7204117.1 or MBE7197821.1 or MBE7199506.1 or MBE7201622.1 or MBE7201904.1

16. (3R)-3-Hydroxydodecanoyl-[acyl-carrier-protein]:NADP+ oxidoreductase, EC 1.1.1.100, 2.3.1.85, 2.3.1.86
   D-3-Hydroxydodecanoyl-[acp] + NADP <-> NADPH + 3-oxododecanoyl-acp  (cytosol)
   Genes: MBE7197830.1

17. dodecanoyl-[acyl-carrier-protein]:malonyl-[acyl-carrier-protein] C-acyltransferase (decarboxylating), EC 2.3.1.179, 2.3.1.180, 2.3.1.41
   Dodecanoyl-ACP + Malonyl-acyl-carrierprotein- -> 3-oxotetradecanoyl-acp + CO2 + ACP  (cytosol)
   Genes: MBE7204475.1 or MBE7204117.1 or MBE7197821.1 or MBE7199506.1 or MBE7201622.1 or MBE7201904.1

18. (3R)-3-Hydroxytetradecanoyl-[acyl-carrier-protein]:NADP+ oxidoreductase, EC 1.1.1.100, 2.3.1.85, 2.3.1.86
   NADP + HMA <-> NADPH + 3-oxotetradecanoyl-acp  (cytosol)
   Genes: MBE7197830.1

19. Tetradecanoyl-[acyl-carrier protein]:malonyl-[acyl-carrier-protein] C-acyltransferase (decarboxylating), EC 2.3.1.179, 2.3.1.180, 2.3.1.41
   Myristoyl-ACP + Malonyl-acyl-carrierprotein- -> CO2 + 3-oxohexadecanoyl-acp + ACP  (cytosol)
   Genes: MBE7204475.1 or MBE7204117.1 or MBE7197821.1 or MBE7199506.1 or MBE7201622.1 or MBE7201904.1

20. (3R)-3-Hydroxypalmitoyl-[acyl-carrier-protein]:NADP+ oxidoreductase, EC 1.1.1.100, 2.3.1.85, 2.3.1.86
   R-3-hydroxypalmitoyl-acyl-carrierprotein- + NADP <-> 3-oxohexadecanoyl-acp + NADPH  (cytosol)
   Genes: MBE7197830.1

21. (3R)-3-Hydroxybutanoyl-[acyl-carrier-protein] hydro-lyase, EC 4.2.1.58
   (R)-3-Hydroxybutanoyl-[acyl-carrier protein] <-> But-2-enoyl-[acyl-carrier protein] + H2O  (cytosol)
   Genes: MBE7202191.1 or MBE7203849.1 or MBE7204118.1 or MBE7204476.1

22. Butyryl-[acyl-carrier protein]:malonyl-CoA C-acyltransferase(decarboxylating, oxoacyl- and enoyl-reducing), EC 1.3.1.9, 2.3.1.86
   NADH + 2 H+ + But-2-enoyl-[acyl-carrier protein] -> NAD + Butyryl-ACP  (cytosol)
   Genes: MBE7204743.1 or MBE7204108.1 or MBE7204747.1 or MBE7200766.1

23. (3R)-3-Hydroxypalmitoyl-[acyl-carrier-protein] hydro-lyase, EC 2.3.1.85, 2.3.1.86, 4.2.1.59
   HMA <-> (2E)-Tetradecenoyl-[acp] + H2O  (cytosol)
   Genes: MBE7203849.1 or MBE7204118.1 or MBE7204476.1

24. Tetradecanoyl-[acyl-carrier protein]:malonyl-CoA C-acyltransferase(decarboxylating, oxoacyl- and enoyl-reducing), EC 1.3.1.9, 2.3.1.86
   NADH + 2 H+ + (2E)-Tetradecenoyl-[acp] -> NAD + Myristoyl-ACP  (cytosol)
   Genes: MBE7204743.1 or MBE7204108.1 or MBE7204747.1 or MBE7200766.1

25. (3R)-3-Hydroxybutanoyl-[acyl-carrier-protein] hydro-lyase, EC 2.3.1.85, 2.3.1.86, 4.2.1.58
   D-3-Hydroxyhexanoyl-[acp] <-> (2E)-Hexenoyl-[acp] + H2O  (cytosol)
   Genes: MBE7202191.1 or MBE7203849.1 or MBE7204118.1 or MBE7204476.1

26. Hexanoyl-[acyl-carrier protein]:malonyl-CoA C-acyltransferase(decarboxylating, oxoacyl- and enoyl-reducing), EC 1.3.1.9, 2.3.1.86
   NADH + H+ + (2E)-Hexenoyl-[acp] -> NAD + Hexanoyl-ACP  (cytosol)
   Genes: MBE7204743.1 or MBE7204108.1 or MBE7204747.1 or MBE7200766.1

27. Palmitate:CoA ligase (AMP-forming), EC 6.2.1.3
   ATP + CoA + Palmitate -> PPi + AMP + H+ + Palmitoyl-CoA  (cytosol)
   Genes: MBE7196963.1 or MBE7200634.1 or MBE7201150.1 or MBE7198687.1 or MBE7201605.1 or MBE7202325.1 or MBE7203696.1 or MBE7198250.1 or MBE7199250.1 or MBE7200938.1 or MBE7204727.1 or MBE7201855.1 or MBE7204674.1 or MBE7200205.1 or MBE7203619.1

28. (3R)-3-Hydroxybutanoyl-[acyl-carrier-protein] hydro-lyase, EC 2.3.1.85, 2.3.1.86, 4.2.1.58
   D-3-Hydroxydodecanoyl-[acp] <-> H2O + (2E)-Dodecenoyl-[acp]  (cytosol)
   Genes: MBE7202191.1 or MBE7203849.1 or MBE7204118.1 or MBE7204476.1

29. Dodecanoyl-[acyl-carrier protein]:malonyl-CoA C-acyltransferase(decarboxylating, oxoacyl- and enoyl-reducing), EC 1.3.1.9, 2.3.1.86
   (2E)-Dodecenoyl-[acp] + NADH + 2 H+ -> Dodecanoyl-ACP + NAD  (cytosol)
   Genes: MBE7204743.1 or MBE7204108.1 or MBE7204747.1 or MBE7200766.1

30. Acetyl-CoA:carbon-dioxide ligase (ADP-forming), EC 6.4.1.2
   ATP + Acetyl-CoA + H2CO3 -> ADP + Phosphate + H+ + Malonyl-CoA  (cytosol)
   Genes: MBE7196607.1 or MBE7203489.1 or MBE7204341.1 or MBE7201990.1 or MBE7201934.1 or MBE7196607.1 or MBE7203489.1 or MBE7204341.1 or MBE7201990.1 or MBE7201934.1 or MBE7201982.1

31. (3R)-3-Hydroxypalmitoyl-[acyl-carrier-protein] hydro-lyase, EC 2.3.1.85, 2.3.1.86, 4.2.1.61
   R-3-hydroxypalmitoyl-acyl-carrierprotein- <-> H2O + (2E)-Hexadecenoyl-[acp]  (cytosol)
   Genes: MBE7203849.1 or MBE7204118.1 or MBE7204476.1 or MBE7202191.1

32. Hexadecanoyl-[acyl-carrier protein]:malonyl-CoA C-acyltransferase(decarboxylating, oxoacyl- and enoyl-reducing), EC 1.3.1.9, 2.3.1.86
   (2E)-Hexadecenoyl-[acp] + NADH + H+ -> NAD + hexadecanoyl-acp  (cytosol)
   Genes: MBE7204743.1 or MBE7204108.1 or MBE7204747.1 or MBE7200766.1

33. (3R)-3-Hydroxybutanoyl-[acyl-carrier-protein] hydro-lyase, EC 2.3.1.85, 2.3.1.86, 4.2.1.58
   (R)-3-Hydroxydecanoyl-[acyl-carrier protein] <-> H2O + H+ + (2E)-Decenoyl-[acp]  (cytosol)
   Genes: MBE7203849.1 or MBE7204118.1 or MBE7204476.1

34. Decanoyl-[acyl-carrier protein]:malonyl-CoA C-acyltransferase(decarboxylating, oxoacyl- and enoyl-reducing), EC 1.3.1.9, 2.3.1.86
   (2E)-Decenoyl-[acp] + NADH + 2 H+ -> NAD + Decanoyl-ACP  (cytosol)
   Genes: MBE7204743.1 or MBE7204108.1 or MBE7204747.1 or MBE7200766.1

35. decenoyl-[acyl-carrier-protein] delta2-trans-delta3-cis-isomerase, EC 5.3.3.14
   (2E)-Decenoyl-[acp] <-> cis-3-Decenoyl-[acyl-carrier protein]  (cytosol)
   Genes: MBE7203849.1 or MBE7204118.1 or MBE7204476.1 or MBE7203849.1 or MBE7204118.1 or MBE7204476.1